Butanoate metabolism in Flavobacterium columnare (strain ATCC 49512 / CIP 103533 / TG 44/87)
Subsystem of Path2Models BMID000000141360, a genome-scale metabolic model of Flavobacterium columnare (strain ATCC 49512 / CIP 103533 / TG 44/87). It holds 15 reactions and 20 genes.
The model assigns no subsystems; reactions are grouped by the KEGG pathway of their KEGG reaction, so a group may be only a fragment of its pathway. Arrows are two-way because the pipeline did not curate directions.

reaction | equation | compartment | EC | gene rule | PMID
MNXR3946_i: succinyl-CoA:acetoacetate CoA-transferase | acetoacetate + succinyl-CoA(5-) <=> acetoacetyl-CoA(4-) + succinate(2-) | intracellular | 2.8.3.5 | FCOL_08455 or FCOL_08465 | -
MNXR2899_i: (S)-3-Hydroxybutanoyl-CoA:NAD+ oxidoreductase | H(+) + NADH(2-) + acetoacetyl-CoA(4-) <=> (S)-3-hydroxybutanoyl-CoA(4-) + NAD(+) | intracellular | 1.1.1.157, 1.1.1.211, 1.1.1.35 | FCOL_05850 or FCOL_07665 | -
MNXR5688_i: (S)-3-Hydroxybutanoyl-CoA:NADP+ oxidoreductase | H(+) + acetoacetyl-CoA(4-) + NADPH <=> (S)-3-hydroxybutanoyl-CoA(4-) + NADP(+) | intracellular | 1.1.1.157, 1.1.1.35 | FCOL_07665 or FCOL_05850 | -
MNXR1863_i: (S)-3-Hydroxybutanoyl-CoA hydro-lyase | H2O + crotonoyl-CoA(4-) <=> (S)-3-hydroxybutanoyl-CoA(4-) | intracellular | 4.2.1.-, 4.2.1.116, 4.2.1.17, 4.2.1.55 | FCOL_09450 or MetaCyc_GHZN_1921_MONOMER or MetaCyc_GHZN_2722_MONOMER | -
MNXR5472_i: R03545 | H(+) + butanal + NADPH <=> butan-1-ol + NADP(+) | intracellular | 1.1.1.- | - | -
MNXR15352_i: R03544 | H(+) + NADH(2-) + butanal <=> butan-1-ol + NAD(+) | intracellular | 1.1.1.- | - | -
MNXR6304_i: butanal:NADP+ oxidoreductase (CoA-acylating) | H(+) + butanoyl-CoA + NADPH <=> butanal + CoA + NADP(+) | intracellular | 1.2.1.10, 1.2.1.57 | - | -
MNXR341_i: Acetyl-CoA:acetyl-CoA C-acetyltransferase | CoA + acetoacetyl-CoA(4-) <=> 2 acetyl-CoA(4-) | intracellular | 2.3.1.16, 2.3.1.9 | FCOL_06405 | -
MNXR2984_i: (S)-3-hydroxy-3-methylglutaryl-CoA acetoacetate-lyase (acetyl-CoA-forming) | acetoacetate + acetyl-CoA(4-) <=> (3S)-3-hydroxy-3-methylglutaryl-CoA(5-) | intracellular | 4.1.3.4 | FCOL_02865 or MetaCyc_GHZN_585_MONOMER | -
MNXR4175_i: Acetyl-CoA:formate C-acetyltransferase | CoA + pyruvate <=> acetyl-CoA(4-) + formate | intracellular | 1.97.1.4, 2.3.1.54 | FCOL_00910 or FCOL_01135 or FCOL_04100 or FCOL_10870 or FCOL_10875 | -
MNXR56605_i: pyruvate:ferredoxin 2-oxidoreductase (CoA-acetylating) | H(+) + CO(2) + reduced ferredoxin + acetyl-CoA(4-) <=> CoA + oxidized ferredoxin + pyruvate | intracellular | 1.2.7.-, 1.2.7.1 | FCOL_00910 or FCOL_01135 or FCOL_04100 or FCOL_10870 or FCOL_10875 | -
MNXR980_i: Butanoyl-CoA:acetate CoA-transferase | acetyl-CoA(4-) + butyrate <=> butanoyl-CoA + acetate | intracellular | 2.8.3.8 | MetaCyc_GHZN_1724_MONOMER | -
MNXR16028_i: acetyl-CoA: 4-hydroxybutanoate CoA transferase | acetyl-CoA(4-) + 4-hydroxybutyrate <=> 4-hydroxybutyryl-CoA(4-) + acetate | intracellular | 2.8.3.- | MetaCyc_GHZN_611_MONOMER | -
MNXR35686_i: Succinate:ubiquinone oxidoreductase | succinate(2-) + Ubiquinone <=> Ubiquinol + fumarate(2-) | intracellular | 1.3.5.1 | FCOL_09140 or FCOL_09145 or FCOL_09150 | -
MNXR154_i: (3R)-3-Hydroxybutanoyl-CoA hydro-lyase | H2O + crotonoyl-CoA(4-) <=> (R)-3-hydroxybutanoyl-CoA(4-) | intracellular | 1.1.1.36, 4.2.1.55 | FCOL_09450 or MetaCyc_GHZN_1921_MONOMER | -

Genes: FCOL_05850, FCOL_07665, FCOL_06405, FCOL_02865, MetaCyc_GHZN_585_MONOMER, FCOL_08455, FCOL_08465, FCOL_09450, MetaCyc_GHZN_1921_MONOMER, FCOL_00910, FCOL_01135, FCOL_04100, FCOL_10870, FCOL_10875, FCOL_09140, FCOL_09145, FCOL_09150, MetaCyc_GHZN_2722_MONOMER, MetaCyc_GHZN_1724_MONOMER, MetaCyc_GHZN_611_MONOMER